MegaModel for ASV00030;seqs=1023078;samples=1476 from 1 members (ModelSEED/MicrobiomeNotebooks): Galactose metabolism
Organism: an organism or community that the file does not name
5 reactions and 7 genes.
The model file names no subsystems; reactions are grouped by the subsystem or pathway that their identifiers have in BiGG, VMH, KEGG or MetaCyc, so a group may be only a fragment of its pathway.

- 6-Phospho-D-galactose <-> D-Tagatose 6-phosphate in the cytosol. galactose-6-phosphate isomerase (EC 5.3.1.26), encoded by g.239965.CDS.1118.
- D-Glucose 1-phosphate + proton + UTP <-> UDPglucose + Diphosphate in the cytosol. UTP-Glucose-1-Phosphate Uridylyltransferase (EC 2.7.7.9), encoded by g.239965.CDS.907.
- Water + Raffinose -> D-Galactose + Sucrose in the cytosol. Raffinose galactohydrolase (EC 3.2.1.22), encoded by g.239965.CDS.61 or g.239965.CDS.1529 or g.239965.CDS.1569.
- D-Galactose + ATP -> D-galactopyranose 1-phosphate + ADP + proton in the cytosol. Galactokinase (EC 2.7.1.6), encoded by g.239965.CDS.1449.
- D-galactopyranose 1-phosphate + proton + UTP <-> UDP-D-galactose(2-) + Diphosphate in the cytosol. Galactose-1-Phosphate Uridylyltransferase (EC 2.7.7.10, 2.7.7.64), encoded by g.239965.CDS.1257.